Tyrosine metabolism in Oceanobacillus caeni HM6
Subsystem of EMBL GEMs Oceanobacillus caeni HM6, a genome-scale metabolic model of Oceanobacillus caeni HM6. It holds 3 reactions and 2 genes.
The model file names no subsystems; reactions are grouped by the subsystem or pathway that their identifiers have in BiGG, VMH, KEGG or MetaCyc, so a group may be only a fragment of its pathway.

1. 5 carboxymethyl 2 hydroxymuconate delta isomerase, EC 5.3.3.10
   5-Carboxymethyl-2-hydroxymuconate => 5-Carboxy-2-oxohept-3-enedioate  (cytosol)

2. 2-hydroxyhepta-2,4-diene-1,7-dioate isomerase
   2-Hydroxyhepta-2-4-dienedioate <=> 2-Oxohept-3-ene-1,7-dioate  (cytosol)
   Genes: WP_060669170.1

3. 2-oxo-hept-3-ene-1,7-dioate hydratase, EC 4.2.1.-
   H2O + 2-Oxohept-3-ene-1,7-dioate => 2,4-Dihydroxyhept-2-enedioate  (cytosol)
   Genes: WP_060668600.1

Genes: WP_060669170.1, WP_060668600.1